SRR9220741.asm1 (Gibbons-Lab/2021_microbiome_course_data): Methylglyoxal Metabolism
Organism: an organism or community that the file does not name
5 reactions and 6 genes.
The model file names no subsystems; reactions are grouped by the subsystem or pathway that their identifiers have in BiGG, VMH, KEGG or MetaCyc, so a group may be only a fragment of its pathway.

1. Aminoacetone:oxygen oxidoreductase(deaminating)(flavin-containing) (AACTOOR), EC 1.4.3.21, 1.4.3.4, 1.4.3.6
   Aminoacetone + H2O + O2 -> Hydrogen peroxide + Methylglyoxal + Ammonium  (cytosol)

2. Aldose reductase (methylglyoxal) (ALR2), EC 1.1.1.-
   H+ + Methylglyoxal + NADPH -> Acetol cytosol + NADP+  (cytosol)
   Genes: k141_18_66 or k141_21_56 or k141_25_283 or k141_38_65

3. D-Lactaldehyde:NAD+ 1-oxidoreductase (LALDO2x), EC 1.1.1.78, 1.1.1.79
   H+ + Methylglyoxal + NADH -> D-Lactaldehyde + NAD+  (cytosol)
   Genes: k141_18_66

4. Lacaldehyde reductase (R-propane-1,2-diol forming) (LCARR), EC 1.1.1.77
   H+ + D-Lactaldehyde + NADH <-> (R)-Propane-1,2-diol + NAD+  (cytosol)
   Genes: k141_16_69 or k141_18_66

5. Methylglyoxal synthase (MGSA), EC 4.2.3.3
   Dihydroxyacetone phosphate -> Methylglyoxal + Phosphate  (cytosol)
   Genes: k141_25_427 (can also be spontaneous)